380_genome (pavan-kumar-s/community_modelling): L-methionine degradation II
Organism: an organism or community that the file does not name
4 reactions and 5 genes.

reaction | equation | compartment | EC | gene rule | PMID
rxn00456_c0: L-methionine methanethiol-lyase (deaminating;2-oxobutanoate-forming) | H2O + L-Methionine -> NH3 + MTTL + 2-Oxobutyrate | cytosol | 4.4.1.11 | NODE_1_356157_355018 or NODE_15_29384_30526 or NODE_4_61558_62820 or NODE_4_200914_202164 | -
rxn03263_c0: Selenomethionine methanethiol-lyase (deaminating) | H2O + Selenomethionine <-> NH3 + 2-Oxobutyrate + Methaneselenol | cytosol | 4.4.1.1, 4.2.1.15 | NODE_1_356157_355018 or NODE_15_29492_30523 or NODE_4_61558_62820 or NODE_4_200914_202164 | -
rxn14359_c0: L-methionine methanethiol-lyase | L-Methionine <-> MTTL + 2-Aminobut-2-enoate | cytosol | 4.4.1.11 | NODE_1_356157_355018 or NODE_15_29384_30526 or NODE_4_61558_62820 or NODE_4_200914_202164 | -
rxn14167_c0: 2-Aminobut-2-enoate aminohydrolase (spontaneous) | H2O + 2-Aminobut-2-enoate -> NH3 + 2-Oxobutyrate | cytosol | 4.4.1.1, 4.2.1.15 | NODE_1_356157_355018 or NODE_15_29492_30523 or NODE_4_61558_62820 or NODE_4_200914_202164 | -